L-homocysteine biosynthesis in an organism or community that the file does not name
Subsystem of output (mishakula-group/BioEMMA_article), a genome-scale metabolic model of an organism or community that the file does not name. It holds 3 reactions and 3 genes.

1. O-acetyl-L-homoserine:methanethiol 3-amino-3-carboxypropyltransferase, EC 2.5.1.49
   MTTL + O-Acetyl-L-homoserine → H+ + L-Methionine + Acetate  (cytosol)
   Genes: GJPNBCKF_03240
   KEGG R00651; MetaNetX MNXR95634

2. O-acetyl-L-homoserine:hydrogen sulfide S-(3-amino-3-carboxypropyl)transferase, EC 2.5.1.49
   O-Acetyl-L-homoserine + H2S → Acetate + Homocysteine  (cytosol)
   Genes: GJPNBCKF_03240
   KEGG R01287; MetaNetX MNXR95631

3. O3-acetyl-L-serine:thiosulfate 2-amino-2-carboxyethyltransferase (reducing, L-cysteine-forming), EC 2.5.1.47
   O-Acetyl-L-serine + H2S2O3 + trdrd → H+ + Acetate + L-Cysteine + Sulfite + trdox  (cytosol)
   Genes: GJPNBCKF_01130 or GJPNBCKF_01137 or GJPNBCKF_03240
   KEGG R04859; MetaNetX MNXR95636

Genes: GJPNBCKF_03240, GJPNBCKF_01130, GJPNBCKF_01137